Pentose and glucuronate interconversions in an organism or community that the file does not name
Subsystem of FNEB6-bin-2_model_KBase_model (celawson87/reverseEcology), a genome-scale metabolic model of an organism or community that the file does not name. It holds 5 reactions and 6 genes.
The model file names no subsystems; reactions are grouped by the subsystem or pathway that their identifiers have in BiGG, VMH, KEGG or MetaCyc, so a group may be only a fragment of its pathway.

1. UDP glucose NAD 6 oxidoreductase, EC 1.1.1.22
   H2O + 2 NAD + UDP-glucose <-> 2 NADH + 3 H+ + UDPglucuronate  (cytosol_0)
   Genes: FNEB6-bin-2.genome.CDS.2703

2. D xylose aldose ketose isomerase, EC 5.3.1.5
   Xylose <-> D-Lyxulose  (cytosol_0)
   Genes: ((FNEB6-bin-2.genome.CDS.3713)) or ((FNEB6-bin-2.genome.CDS.3201))

3. ATP:D-xylulose 5-phosphotransferase, EC 2.7.1.17
   ATP + D-Lyxulose <-> ADP + H+ + D-Xylulose5-phosphate  (cytosol_0)
   Genes: FNEB6-bin-2.genome.CDS.3099

4. 2,5-dioxopentanoate:NADP+ 5-oxidoreductase, EC 1.2.1.26, 1.2.1.3
   H2O + NADP + 2,5-Dioxopentanoate -> NADPH + 2-Oxoglutarate + 2 H+  (cytosol_0)
   Genes: FNEB6-bin-2.genome.CDS.2841

5. ATP L xylulose 1 phosphotransferase, EC 2.7.1.5
   ATP + L-Lyxulose <-> ADP + H+ + L-Xylulose 1-phosphate  (cytosol_0)
   Genes: FNEB6-bin-2.genome.CDS.2903

Genes: FNEB6-bin-2.genome.CDS.2703, FNEB6-bin-2.genome.CDS.3099, FNEB6-bin-2.genome.CDS.3713, FNEB6-bin-2.genome.CDS.3201, FNEB6-bin-2.genome.CDS.2841, FNEB6-bin-2.genome.CDS.2903